Phospholipid Biosynthesis CL(10:0/19:1(9Z)/10:0/19:1(9Z)) (SMP0565602)

Organism: Escherichia coli O157:H7 str. Sakai
Category: Metabolite Pathway / Metabolic

Description
Phospholipids are membrane components in E. coli. The major phospholipids of E. coli are phosphatidylethanolamine, phosphatidylglycerol, and cardiolipin. All phospholipids contain sn-glycerol-3-phosphate esterified with fatty acids at the sn-1 and sn-2 positions. The reaction starts from a glycerone phosphate (dihydroxyacetone phosphate) produced in glycolysis. The glycerone phosphate is transformed into an sn-glycerol 3-phosphate (glycerol 3 phosphate) by NADPH-driven glycerol-3-phosphate dehydrogenase. sn-Glycerol 3-phosphate is transformed to a 1-acyl-sn-glycerol 3-phosphate (lysophosphatidic acid). This can be achieved by an sn-glycerol-3-phosphate acyltransferase that interacts either with a long-chain acyl-CoA or with an acyl-[acp]. The 1-acyl-sn-glycerol 3-phosphate is transformed into a 1,2-diacyl-sn-glycerol 3-phosphate (phosphatidic acid) through a 1-acylglycerol-3-phosphate O-acyltransferase. This compound is then converted into a CPD-diacylglycerol through a CTP phosphatidate cytididyltransferase. CPD-diacylglycerol can be transformed either into an L-1-phosphatidylserine or an L-1-phosphatidylglycerol-phosphate through a phosphatidylserine synthase or a phosphatidylglycerophosphate synthase, respectively. The L-1-phosphatidylserine transforms into L-1-phosphatidylethanolamine through a phosphatidylserine decarboxylase. On the other hand, L-1-phosphatidylglycerol-phosphate gets transformed into an L-1-phosphatidyl-glycerol through a phosphatidylglycerophosphatase. These 2 products combine to produce a cardiolipin and an ethanolamine. The L-1 phosphatidyl-glycerol can also interact with cardiolipin synthase resulting in a glycerol and a cardiolipin.

References
PMID 8041620, PMID 9278503, PMID 16738553, PMID 10074094, PMID 6251087, PMID 6997313, PMID 1557036, PMID 2995358, PMID 2002065, PMID 9205837, PMID 3042771, PMID 7610040, PMID 3003065, PMID 8195097, PMID 9097040, PMID 2846511, PMID 8940025